# Triacylglycerol metabolism TG(14:0/15:0/16:0) (PW007680)

Organism: Saccharomyces cerevisiae S288C
Source: YMDB

## Reactions of these enzymes among the pathway's metabolites
1. DG(14:0/16:0/0:0) + Cytidine triphosphate => PA(14:0/16:0) + Hydrogen Ion + CDP; enzyme: CTP-dependent diacylglycerol kinase 1 (DGK1)
2. PA(14:0/16:0) + Water => DG(14:0/16:0/0:0) + Phosphate; enzyme: Phosphatidic acid phosphohydrolase 1 (PAH1)
3. DG(14:0/16:0/0:0) + water => hydron + Palmitic acid + MG(15:0/0:0/0:0); enzyme: Lipase 3 (TGL3)
4. MG(15:0/0:0/0:0) + water => Palmitic acid + hydron + Glycerol; enzyme: Monoglyceride lipase (YJU3)

## Proteins
Diacylglycerol O-acyltransferase 1 (DGA1, YOR245C, Q08650); Probable 1-acyl-sn-glycerol-3-phosphate acyltransferase (SLC1, YDL052C, P33333); Glycerol-3-phosphate O-acyltransferase 1 (GPT1, YBL011W, P32784); Glycerol-3-phosphate O-acyltransferase 2 (GPT2, YKR067W, P36148); Lysophospholipid acyltransferase (ALE1, YOR175C, Q08548); CTP-dependent diacylglycerol kinase 1 (DGK1, YOR311C, Q12382); Sterol esterase TGL1 (TGL1, YKL140W, P34163); Lipase 2 (TGL2, YDR058C, P54857); Lipase 3 (TGL3, YMR313C, P40308); Lipase 5 (TGL5, YOR081C, Q12043); Lipase 4 (TGL4, YKR089C, P36165); Monoglyceride lipase (YJU3, YKL094W, P28321); Phosphatidic acid phosphohydrolase 1 (PAH1, YMR165C, P32567); Lysophosphatidic acid:oleoyl-CoA acyltransferase 1 (LOA1, YPR139C, Q06508)

## Metabolites
Coenzyme A; CDP; Palmitic acid; Glycerol 3-phosphate; Cytidine triphosphate; Glycerol; cerotic acid; hydron; water; phosphate; DG(14:0/16:0/0:0); PA(16:0/16:1(9Z)); LPA(14:0/0:0); MG(15:0/0:0/0:0); PA(14:0/16:0); TG(14:0/15:0/16:0)